One subsystem of 1034347.3 (emmamglass/ProbioticsAndWomensHealth), a genome-scale metabolic model of Robertmurraya massiliosenegalensis JC6: 3 reactions and 2 genes.
The model file names no subsystems; reactions are grouped by the subsystem or pathway that their identifiers have in BiGG, VMH, KEGG or MetaCyc, so a group may be only a fragment of its pathway.
Identifiers like mrs:Murru_2698 are KEGG genes, often of other species, which seem to stand in for this genome's matching genes.

1. rxn07804, EC 1.-.-.-
   Trinitrotoluene + 2 NADPH + 2 H+ <=> 4-Hydroxylamino-2,6-dinitrotoluene + H2O + 2 NADP  (cytosol)
   Genes: mrs:Murru_2698 or ssil:SOLI23_14625

2. rxn07807, EC 1.-.-.-
   2 NADH + 2 H+ + Trinitrotoluene <=> H2O + 2 NAD + 4-Hydroxylamino-2,6-dinitrotoluene  (cytosol)
   Genes: mrs:Murru_2698 or ssil:SOLI23_14625

3. rxn07832, EC 1.-.-.-
   2 NADH + 2 H+ + Trinitrotoluene <=> 2-Hydroxylamino-4,6-dinitrotoluene + H2O + 2 NAD  (cytosol)
   Genes: mrs:Murru_2698 or ssil:SOLI23_14625

Subsystem: Nitrotoluene degradation